Pseudomonas_fluorescens_SBW25_SEED_model (auz107/DS_Lab): Citrate cycle (TCA cycle)
Organism: Pseudomonas fluorescens
11 reactions and 14 genes.
The model file names no subsystems; reactions are grouped by the subsystem or pathway that their identifiers have in BiGG, VMH, KEGG or MetaCyc, so a group may be only a fragment of its pathway.

1. Isocitrate:NADP+ oxidoreductase (decarboxylating), EC 1.1.1.42
   NADP + Isocitrate <-> Oxalosuccinate + NADPH + H+  (cytosol_0)
   Genes: kb|g.392.peg.3962 or kb|g.392.peg.3799

2. Oxalosuccinate:NADP+ oxidoreductase (decarboxylating), EC 1.1.1.42
   Oxalosuccinate + H+ -> 2-Oxoglutarate + CO2  (cytosol_0)
   Genes: kb|g.392.peg.3962 or kb|g.392.peg.3799

3. 2-Oxoglutarate:Thiamin diphosphate 2-oxidoreductase(decarboxylating, EC 1.2.4.2
   2-Oxoglutarate + H+ + TPP -> 3-Carboxy-1-hydroxypropyl-ThPP + CO2  (cytosol_0)
   Genes: kb|g.392.peg.1756

4. 3-Carboxy-1-hydroxypropyl-ThPP:lipoamde, EC 1.2.4.2
   3-Carboxy-1-hydroxypropyl-ThPP + Lipoamide <-> S-Succinyldihydrolipoamide + TPP  (cytosol_0)
   Genes: kb|g.392.peg.1756

5. succinyl-CoA:enzyme N6-(dihydrolipoyl)lysine S-succinyltransferase, EC 2.3.1.61
   Dihydrolipoamide + Succinyl-CoA <-> CoA + S-Succinyldihydrolipoamide  (cytosol_0)
   Genes: kb|g.392.peg.1595

6. isocitrate hydro-lyase, EC 4.2.1.3
   Isocitrate <-> H2O + cis-Aconitate  (cytosol_0)
   Genes: (kb|g.392.peg.2349 and kb|g.392.peg.671) or kb|g.392.peg.2349

7. citrate hydro-lyase, EC 4.2.1.3
   Citrate <-> H2O + cis-Aconitate  (cytosol_0)
   Genes: (kb|g.392.peg.2349 and kb|g.392.peg.671) or kb|g.392.peg.2349

8. (S)-Malate hydro-lyase, EC 4.2.1.2
   L-Malate <-> Fumarate + H2O  (cytosol_0)
   Genes: kb|g.392.peg.194 or kb|g.392.peg.3352 or kb|g.392.peg.4279

9. Succinate:CoA ligase (ADP-forming), EC 6.2.1.4
   CoA + Succinate + ATP <-> ADP + Succinyl-CoA + Phosphate  (cytosol_0)
   Genes: kb|g.392.peg.1851 and kb|g.392.peg.1012

10. Pyruvate:carbon-dioxide ligase (ADP-forming), EC 6.4.1.1
   Pyruvate + H2CO3 + ATP <-> ADP + Oxaloacetate + H+ + Phosphate  (cytosol_0)
   Genes: kb|g.392.peg.5174 or kb|g.392.peg.5570

11. Citrate oxaloacetate-lyase ((pro-3S)-CH2COO- -> acetyl-CoA), EC 2.3.3.1
   Acetyl-CoA + H2O + Oxaloacetate -> CoA + H+ + Citrate  (cytosol_0)
   Genes: kb|g.392.peg.1457